newmethylococcus_new (xinlia/BuildGEM): Vitamin B6 metabolism
Organism: an organism or community that the file does not name
4 reactions and 4 genes.

- 1-Deoxy-D-xylulose 5-phosphate + 1-Amino-3-(phosphohydroxy)propan-2-one => Phosphoric acid + 2 H2O + Pyridoxol 5'-phosphate in the cytoplasm. pyridoxine 5'-phosphate synthase (EC 2.6.99.2), encoded by MCA1667.
- NAD+ + 4-(Phosphonooxy)-L-threonine => Hydron + Reduced nicotinamide adenine dinucleotide + 2-Amino-3-oxo-4-phosphonooxybutyrate; in the cytoplasm. NAD-dependent threonine 4-phosphate dehydrogenase (EC 1.1.1.262), encoded by MCA0603.
- H2O + 4-(Phosphonooxy)-L-threonine => Phosphoric acid + Hydroxythreonine in the cytoplasm. O-Phospho-4-hydroxy-L-threonine phospho-lyase (adding water) (EC 4.2.3.1), encoded by MCA0596.
- Oxoglutaric acid; + 4-(Phosphonooxy)-L-threonine <=> L-Glutamic acid + (3R)-3-Hydroxy-2-oxo-4-phosphonooxybutanoate in the cytoplasm. O-Phospho-4-hydroxy-L-threonine:2-oxoglutarate aminotransferase (EC 2.6.1.52), encoded by MCA1420.

Genes: MCA1667, MCA0603, MCA0596, MCA1420